# Starch and sucrose metabolism - Gemella sp. ND 6198
KEGG pathway geq00500
Organism: Gemella sp. ND 6198 (Prokaryotes > Bacteria > Bacilli > Gemella)
Genes are placed on KEGG's reference pathway by orthology. The organism may not use every step.
Only part of this genome's gene assignments is listed here.
Class: Metabolism > Carbohydrate metabolism

## Reactions
Amylose <=> Starch (R02110, EC 2.4.1.18). Catalysed by 1,4-alpha-glucan branching enzyme: CG018_06385.
D-Glucose 1-phosphate => UDP-glucose. UTP + D-Glucose 1-phosphate <=> Diphosphate + UDP-glucose (R00289, EC 2.7.7.9). Catalysed by UTP--glucose-1-phosphate uridylyltransferase: galU (CG018_01710).
Starch => D-Glucose 1-phosphate. Starch + Orthophosphate <=> Amylose + D-Glucose 1-phosphate (R02111, EC 2.4.1.1). Catalysed by 4-alpha-glucanotransferase: malQ (CG018_04355).
Starch <=> Dextrin + Maltose (R02112, EC 3.2.1.133). Catalysed by cyclomaltodextrinase / maltogenic alpha-amylase / neopullulanase: CG018_06380.
Maltose => D-Glucose + Amylose. Amylose + n D-Glucose <=> n Maltose (R05196, EC 2.4.1.25). Catalysed by 4-alpha-glucanotransferase: malQ.
Cyclomaltodextrin => Maltodextrin. Cyclomaltodextrin + H2O <=> Maltodextrin (R03122, EC 3.2.1.54). Catalysed by cyclomaltodextrinase / maltogenic alpha-amylase / neopullulanase: CG018_06380.
Maltodextrin => Maltose. Maltodextrin + H2O <=> Maltose (R11262, EC 3.2.1.133). Catalysed by cyclomaltodextrinase / maltogenic alpha-amylase / neopullulanase: CG018_06380.

## Modules complete in this genome
Glycogen biosynthesis, glucose-1P => glycogen/starch (M00854)
